AGORA 1.03 Subdoligranulum variabile DSM 15176: Starch and sucrose metabolism
Organism: Subdoligranulum variabile DSM 15176
15 reactions and 45 genes.

1. 1,4-beta-D-Glucan glucohydrolase (BGLA), EC 3.2.1.21, 3.2.1.74
   cellobiose + Water => 2 D-glucose  (cytosol)
   Genes: 411471.5.peg.1330 or (411471.5.peg.155 and 411471.5.peg.156) or 411471.5.peg.2110 or (411471.5.peg.2112 and 411471.5.peg.5618 and 411471.5.peg.5619) or 411471.5.peg.2157 or 411471.5.peg.227 or 411471.5.peg.2323 or 411471.5.peg.2382 or (411471.5.peg.3058 and 411471.5.peg.5285 and 411471.5.peg.5547) or 411471.5.peg.3117 or 411471.5.peg.3590 or 411471.5.peg.5101 or 411471.5.peg.5212 or (411471.5.peg.5327 and 411471.5.peg.5329)

2. beta-glucosidase (methyl-alpha-D-glucoside) (MADGBG)
   Water + alpha-Methyl-D-glucoside <=> D-glucose + methanol  (cytosol)
   Genes: 411471.5.peg.1330 or (411471.5.peg.155 and 411471.5.peg.156) or 411471.5.peg.2110 or (411471.5.peg.2112 and 411471.5.peg.5618 and 411471.5.peg.5619) or 411471.5.peg.2157 or 411471.5.peg.227 or 411471.5.peg.2323 or 411471.5.peg.2382 or (411471.5.peg.3058 and 411471.5.peg.5285 and 411471.5.peg.5547) or 411471.5.peg.3117 or 411471.5.peg.3590 or 411471.5.peg.5101 or 411471.5.peg.5212 or (411471.5.peg.5327 and 411471.5.peg.5329)

3. beta-glucosidase (MBDGBG)
   Water + beta-Methylglucoside <=> D-glucose + methanol  (cytosol)
   Genes: 411471.5.peg.1330 or (411471.5.peg.155 and 411471.5.peg.156) or 411471.5.peg.2110 or (411471.5.peg.2112 and 411471.5.peg.5618 and 411471.5.peg.5619) or 411471.5.peg.2157 or 411471.5.peg.227 or 411471.5.peg.2323 or 411471.5.peg.2382 or (411471.5.peg.3058 and 411471.5.peg.5285 and 411471.5.peg.5547) or 411471.5.peg.3117 or 411471.5.peg.3590 or 411471.5.peg.5101 or 411471.5.peg.5212 or (411471.5.peg.5327 and 411471.5.peg.5329)

4. 1,4-beta-D-Glucan glucohydrolase, reversible (BGLAr)
   cellobiose + Water <=> 2 beta D-glucose  (cytosol)
   Genes: 411471.5.peg.1330 or (411471.5.peg.155 and 411471.5.peg.156) or 411471.5.peg.2110 or (411471.5.peg.2112 and 411471.5.peg.5618 and 411471.5.peg.5619) or 411471.5.peg.2157 or 411471.5.peg.227 or 411471.5.peg.2323 or 411471.5.peg.2382 or (411471.5.peg.3058 and 411471.5.peg.5285 and 411471.5.peg.5547) or 411471.5.peg.3117 or 411471.5.peg.3590 or 411471.5.peg.5101 or 411471.5.peg.5212 or (411471.5.peg.5327 and 411471.5.peg.5329)

5. beta-fructofuranosidase (FFSD), EC 3.2.1.26
   Water + Sucrose 6-phosphate => D-Fructose + D-Glucose 6-phosphate  (cytosol)
   Genes: 411471.5.peg.1394 or 411471.5.peg.179 or 411471.5.peg.2114 or 411471.5.peg.4447 or 411471.5.peg.5320 or 411471.5.peg.5325 or 411471.5.peg.5595

6. maltose-6-phosphate hydrolase (MALT6PH)
   Water + Maltose 6-phosphate => D-Glucose 6-phosphate + D-glucose  (cytosol)
   Genes: 411471.5.peg.2093 or 411471.5.peg.5347

7. maltose trehalose isomerase (MTI), EC 5.4.99.16
   Trehalose <=> Maltose  (cytosol)
   Genes: 411471.5.peg.2688 or 411471.5.peg.3426

8. Amylomaltase (maltotriose) (AMALT1), EC 2.4.1.25
   Maltose + maltotriose => D-glucose + Maltotetraose  (cytosol)
   Genes: 411471.5.peg.1134 or 411471.5.peg.1831 or 411471.5.peg.4911 or 411471.5.peg.5857

9. Amylomaltase (maltotetraose) (AMALT2), EC 2.4.1.25
   Maltose + Maltotetraose => D-glucose + maltopentaose  (cytosol)
   Genes: 411471.5.peg.1134 or 411471.5.peg.1831 or 411471.5.peg.4911 or 411471.5.peg.5857

10. Amylomaltase (maltopentaose) (AMALT3), EC 2.4.1.25
   Maltose + maltopentaose => D-glucose + Maltohexaose  (cytosol)
   Genes: 411471.5.peg.1134 or 411471.5.peg.1831 or 411471.5.peg.4911 or 411471.5.peg.5857

11. Amylomaltase (maltohexaose) (AMALT4), EC 2.4.1.25
   Maltose + Maltohexaose => D-glucose + maltoheptaose  (cytosol)
   Genes: 411471.5.peg.1134 or 411471.5.peg.1831 or 411471.5.peg.4911 or 411471.5.peg.5857

12. Alpha-Glucosidase (MALT), EC 3.2.1.20
   Water + Maltose => 2 D-glucose  (cytosol)
   Genes: 411471.5.peg.2294 or 411471.5.peg.3029

13. Alpha, Alpha-Trehalase (TREH), EC 3.2.1.28
   Water + Trehalose => 2 D-glucose  (cytosol)

14. Glycogen phosphorylase (GLCP3)
   Glycogen + proton + hydrogenphosphate <=> D-Glucose 1-phosphate + glycogen(n-1)  (cytosol)
   Genes: 411471.5.peg.1129 or 411471.5.peg.1543 or 411471.5.peg.4596 or 411471.5.peg.5852

15. Glycogen synthase ADPGlc (GLCS3)
   ADP alpha-D-glucoside(2-) + glycogen(n-1) <=> ADP + Glycogen  (cytosol)
   Genes: 411471.5.peg.2183 or 411471.5.peg.345 or 411471.5.peg.4083 or 411471.5.peg.5123

Genes: 411471.5.peg.1134, 411471.5.peg.1831, 411471.5.peg.4911, 411471.5.peg.5857, 411471.5.peg.1330, 411471.5.peg.155, 411471.5.peg.156, 411471.5.peg.2110, 411471.5.peg.2112, 411471.5.peg.5618, 411471.5.peg.5619, 411471.5.peg.2157, 411471.5.peg.227, 411471.5.peg.2323, 411471.5.peg.2382, 411471.5.peg.3058, 411471.5.peg.5285, 411471.5.peg.5547, 411471.5.peg.3117, 411471.5.peg.3590, 411471.5.peg.5101, 411471.5.peg.5212, 411471.5.peg.5327, 411471.5.peg.5329, 411471.5.peg.1394, 411471.5.peg.179, 411471.5.peg.2114, 411471.5.peg.4447, 411471.5.peg.5320, 411471.5.peg.5325, 411471.5.peg.5595, 411471.5.peg.1129, 411471.5.peg.1543, 411471.5.peg.4596, 411471.5.peg.5852, 411471.5.peg.2183, 411471.5.peg.345, 411471.5.peg.4083, 411471.5.peg.5123, 411471.5.peg.2294, 411471.5.peg.3029, 411471.5.peg.2093, 411471.5.peg.5347, 411471.5.peg.2688, 411471.5.peg.3426